# Cardiolipin Biosynthesis CL(22:5(4Z,7Z,10Z,13Z,16Z)/16:0/22:5(4Z,7Z,10Z,13Z,16Z)/22:6(4Z,7Z,10Z,13Z,16Z,19Z)) (SMP0029831, PW030708)

Organism: Homo sapiens
Category: Metabolic

## Description
Cardiolipin (CL) is an important component of the inner mitochondrial membrane where it constitutes about 20% of the total lipid composition. It is essential for the optimal function of numerous enzymes that are involved in mitochondrial energy metabolism. (Wikipedia) Cardiolipin biosynthesis occurs mainly in the mitochondria, but there also exists an alternative synthesis route for CDP-diacylglycerol that takes place in the endoplasmic reticulum. This second route may supplement this pathway. All membrane-localized enzymes are coloured dark green in the image. First, dihydroxyacetone phosphate (or glycerone phosphate) from glycolysis is used by the cytosolic enzyme glycerol-3-phosphate dehydrogenase [NAD(+)] to synthesize sn-glycerol 3-phosphate. Second, the mitochondrial outer membrane enzyme glycerol-3-phosphate acyltransferase esterifies an acyl-group to the sn-1 position of sn-glycerol 3-phosphate to form 1-acyl-sn-glycerol 3-phosphate (lysophosphatidic acid or LPA). Third, the enzyme 1-acyl-sn-glycerol-3-phosphate acyltransferase converts LPA into phosphatidic acid (PA or 1,2-diacyl-sn-glycerol 3-phosphate) by esterifying an acyl-group to the sn-2 position of the glycerol backbone. PA is then transferred to the inner mitochondrial membrane to continue cardiolipin synthesis. Fourth, magnesium-dependent phosphatidate cytidylyltransferase catalyzes the conversion of PA into CDP-diacylglycerol. Fifth, CDP-diacylglycerol--glycerol-3-phosphate 3-phosphatidyltransferase synthesizes phosphatidylglycerophosphate (PGP). Sixth, phosphatidylglycerophosphatase and protein-tyrosine phosphatase dephosphorylates PGP to form phosphatidylglycerol (PG). Last, cardiolipin synthase catalyzes the synthesis of cardiolipin by transferring a phosphatidyl group from a second CDP-diacylglycerol to PG. It requires a divalent metal cation cofactor.

## Reactions
1. NADH + Dihydroxyacetone phosphate + Hydrogen Ion => NAD + Glycerol 3-phosphate; enzyme: Glycerol-3-phosphate dehydrogenase [NAD(+)], cytoplasmic (GPD1)
2. Osbondoyl-CoA + Glycerol 3-phosphate => Coenzyme A + LPA(22:5(4Z,7Z,10Z,13Z,16Z)/0:0); enzyme: Glycerol-3-phosphate acyltransferase 1, mitochondrial (GPAM)
3. Palmityl-CoA + LPA(22:5(4Z,7Z,10Z,13Z,16Z)/0:0) => Coenzyme A + PA(22:5(4Z,7Z,10Z,13Z,16Z)/16:0); enzyme: 1-acyl-sn-glycerol-3-phosphate acyltransferase epsilon (AGPAT5)
4. Cytidine triphosphate + PA(22:5(4Z,7Z,10Z,13Z,16Z)/16:0) => Pyrophosphate + CDP-DG(22:5(4Z,7Z,10Z,13Z,16Z)/16:0); enzyme: Phosphatidate cytidylyltransferase 2 (CDS2); EC 2.7.7.41
5. Glycerol 3-phosphate + CDP-DG(22:5(4Z,7Z,10Z,13Z,16Z)/16:0) => Cytidine monophosphate + PGP(22:5(4Z,7Z,10Z,13Z,16Z)/16:0); enzyme: CDP-diacylglycerol--glycerol-3-phosphate 3-phosphatidyltransferase, mitochondrial (PGS1); EC 2.7.8.5
6. Water + PGP(22:5(4Z,7Z,10Z,13Z,16Z)/16:0) => PG(22:5(4Z,7Z,10Z,13Z,16Z)/16:0) + Phosphate; enzyme: Phosphatidylglycerophosphatase and protein-tyrosine phosphatase 1 (PTPMT1)
7. PG(22:5(4Z,7Z,10Z,13Z,16Z)/16:0) + CDP-DG(22:5(4Z,7Z,10Z,13Z,16Z)/22:6(4Z,7Z,10Z,13Z,16Z,19Z)) => Cytidine monophosphate + CL(22:5(4Z,7Z,10Z,13Z,16Z)/16:0/22:5(4Z,7Z,10Z,13Z,16Z)/22:6(4Z,7Z,10Z,13Z,16Z,19Z)); enzyme: Cardiolipin synthase (CRLS1)

## Linked pathways
Glycolysis via Dihydroxyacetone phosphate

## Proteins
Phosphatidate cytidylyltransferase 2 (CDS2, O95674); Cardiolipin synthase (CRLS1, Q9UJA2); CDP-diacylglycerol--glycerol-3-phosphate 3-phosphatidyltransferase, mitochondrial (PGS1, Q32NB8); Glycerol-3-phosphate acyltransferase 1, mitochondrial (GPAM, Q9HCL2); Glycerol-3-phosphate dehydrogenase [NAD(+)], cytoplasmic (GPD1, P21695); Phosphatidylglycerophosphatase and protein-tyrosine phosphatase 1 (PTPMT1, Q8WUK0); 1-acyl-sn-glycerol-3-phosphate acyltransferase epsilon (AGPAT5, Q9NUQ2)

## Metabolites
CDP-DG(22:5(4Z,7Z,10Z,13Z,16Z)/16:0); CDP-DG(22:5(4Z,7Z,10Z,13Z,16Z)/22:6(4Z,7Z,10Z,13Z,16Z,19Z)); CL(22:5(4Z,7Z,10Z,13Z,16Z)/16:0/22:5(4Z,7Z,10Z,13Z,16Z)/22:6(4Z,7Z,10Z,13Z,16Z,19Z)); Coenzyme A; Cytidine monophosphate; Cytidine triphosphate; Dihydroxyacetone phosphate; Glycerol 3-phosphate; Hydrogen Ion; LPA(22:5(4Z,7Z,10Z,13Z,16Z)/0:0); NAD; NADH; Osbondoyl-CoA; PA(22:5(4Z,7Z,10Z,13Z,16Z)/16:0); PG(22:5(4Z,7Z,10Z,13Z,16Z)/16:0); PGP(22:5(4Z,7Z,10Z,13Z,16Z)/16:0); Palmityl-CoA; Phosphate; Pyrophosphate; Water

## References
PMID 16678169, PMID 21173190, PMID 22409430, PMID 18238778, PMID 16460752, PMID 24549054, PMID 7772607, PMID 14702039, PMID 17974005